One subsystem of SRR9206215.asm1 (Gibbons-Lab/2021_microbiome_course_data), a genome-scale metabolic model of an organism or community that the file does not name: 16 reactions and 9 genes.
The model file names no subsystems; reactions are grouped by the subsystem or pathway that their identifiers have in BiGG, VMH, KEGG or MetaCyc, so a group may be only a fragment of its pathway.

1. N-Acetylneuraminate pyruvate-lyase, EC 2.5.1.56
   N-Acetyl-D-mannosamine + H2O + Phosphoenolpyruvate <=> N-Acetylneuraminate + Phosphate  (cytosol)

2. Murein polymerizing transglycosylase
   2 Undecaprenyl-diphospho-N-acetylmuramoyl-(N-acetylglucosamine)-L-ala-D-glu-meso-2,6-diaminopimeloyl-D-ala-D-ala [cytosol] => 2 H+ [cytosol] + Two linked disacharide pentapeptide murein units (uncrosslinked, middle of chain) [periplasm] + 2 Undecaprenyl diphosphate [cytosol]
   Genes: k141_42_321 or k141_51_243 or k141_88_486 or (k141_42_321 and k141_88_486) or (k141_51_243 and k141_88_486) or (k141_54_172 and k141_88_486)

3. Murein crosslinking transpeptidase 1A:(A2pm->D-ala) (periplasm)
   Two linked disacharide pentapeptide murein units (uncrosslinked, middle of chain) => D-Alanine + Two disacharide linked murein units, pentapeptide crosslinked tetrapeptide (A2pm->D-ala) (middle of chain)  (periplasm)
   Genes: k141_31_194 or k141_51_243 or k141_88_490 or (k141_51_243 and k141_88_490)

4. Murein D,D-carboxypeptidase (murein5px4p) (periplasm), EC 3.4.16.4
   H2O + Two disacharide linked murein units, pentapeptide crosslinked tetrapeptide (A2pm->D-ala) (middle of chain) => D-Alanine + Two disacharide linked murein units, tetrapeptide corsslinked tetrapeptide (A2pm->D-ala) (middle of chain)  (periplasm)
   Genes: k141_88_238

5. Murein L,D-carboxypeptidase (murein5px4p) (periplasm), EC 3.4.17.13
   H2O + Two disacharide linked murein units, pentapeptide crosslinked tetrapeptide (A2pm->D-ala) (middle of chain) => D-Alanyl-D-alanine + Two disacharide linked murein units, tripeptide crosslinked tetrapeptide (A2pm->D-ala) (middle of chain)  (periplasm)
   Genes: k141_89_91

6. Murein crosslinking transpeptidase 1B:(A2pm->A2pm) (periplasm)
   Two linked disacharide pentapeptide murein units (uncrosslinked, middle of chain) => D-Alanyl-D-alanine + Two disacharide linked murein units, pentapeptide corsslinked tripeptide (A2pm->A2pm) (middle of chain)  (periplasm)
   Genes: k141_31_194 or k141_51_243 or k141_89_91

7. Murein L,D-carboxypeptidase (murein5px3p) (periplasm), EC 3.4.17.13
   H2O + Two disacharide linked murein units, pentapeptide corsslinked tripeptide (A2pm->A2pm) (middle of chain) => D-Alanyl-D-alanine + Two disacharide linked murein units, tripeptide crosslinked tripeptide (A2pm->A2pm) (middle of chain)  (periplasm)
   Genes: k141_89_91

8. Murein D,D-carboxypeptidase (murein5p5p) (periplasm), EC 3.4.16.4
   H2O + Two linked disacharide pentapeptide murein units (uncrosslinked, middle of chain) => D-Alanine + Two linked disacharide pentapeptide and tetrapeptide murein units (uncrosslinked, middle of chain)  (periplasm)
   Genes: k141_88_238

9. Murein D,D-carboxypeptidase (murein5p4p) (periplasm), EC 3.4.16.4
   H2O + Two linked disacharide pentapeptide and tetrapeptide murein units (uncrosslinked, middle of chain) => D-Alanine + Two linked disacharide tetrapeptide murein units (uncrosslinked, middle of chain)  (periplasm)
   Genes: k141_88_238

10. Murein L,D-carboxypeptidase (murein4p4p) (periplasm), EC 3.4.17.13
   H2O + Two linked disacharide tetrapeptide murein units (uncrosslinked, middle of chain) => D-Alanine + Two linked disacharide tetrapeptide and tripeptide murein units (uncrosslinked, middle of chain)  (periplasm)
   Genes: k141_89_91

11. Murein L,D-carboxypeptidase (murein4p3p) (periplasm), EC 3.4.17.13
   H2O + Two linked disacharide tetrapeptide and tripeptide murein units (uncrosslinked, middle of chain) => D-Alanine + Two linked disacharide tripeptide murein units (uncrosslinked, middle of chain)  (periplasm)
   Genes: k141_89_91

12. Murein L,D-carboxypeptidase (murein5p5p) (periplasm), EC 3.4.17.13
   H2O + Two linked disacharide pentapeptide murein units (uncrosslinked, middle of chain) => D-Alanyl-D-alanine + Two linked disacharide pentapeptide and tripeptide murein units (uncrosslinked, middle of chain)  (periplasm)
   Genes: k141_89_91

13. Murein D,D-carboxypeptidase (murein5p3p) (periplasm), EC 3.4.16.4
   H2O + Two linked disacharide pentapeptide and tripeptide murein units (uncrosslinked, middle of chain) => D-Alanine + Two linked disacharide tetrapeptide and tripeptide murein units (uncrosslinked, middle of chain)  (periplasm)
   Genes: k141_88_238

14. Murein polymerizing transglycosylase 2 (three linked units)
   Two linked disacharide pentapeptide murein units (uncrosslinked, middle of chain) [periplasm] + Undecaprenyl-diphospho-N-acetylmuramoyl-(N-acetylglucosamine)-L-ala-D-glu-meso-2,6-diaminopimeloyl-D-ala-D-ala [cytosol] => H+ [cytosol] + Three linked disacharide pentapeptide murein units (uncrosslinked, middle of chain) [periplasm] + Undecaprenyl diphosphate [cytosol]
   Genes: k141_42_321 or k141_51_243 or k141_88_486 or k141_90_10 or (k141_42_321 and k141_88_486) or (k141_51_243 and k141_88_486) or (k141_54_172 and k141_88_486)

15. Murein crosslinking transpeptidase 1A:(A2pm->D-ala) (periplasm)
   Three linked disacharide pentapeptide murein units (uncrosslinked, middle of chain) => 2 D-Alanine + Three disacharide linked murein units (pentapeptide crosslinked tetrapeptide (A2pm->D-ala) tetrapeptide corsslinked tetrapeptide (A2pm->D-ala)) (middle of chain)  (periplasm)
   Genes: k141_31_194 or k141_51_243 or k141_88_490 or (k141_51_243 and k141_88_490)

16. Murein D,D-carboxypeptidase (murein5px4px4p) (periplasm), EC 3.4.16.4
   H2O + Three disacharide linked murein units (pentapeptide crosslinked tetrapeptide (A2pm->D-ala) tetrapeptide corsslinked tetrapeptide (A2pm->D-ala)) (middle of chain) => D-Alanine + Three disacharide linked murein units (tetrapeptide crosslinked tetrapeptide (A2pm->D-ala) & tetrapeptide corsslinked tetrapeptide (A2pm->D-ala)) (middle of chain)  (periplasm)
   Genes: k141_88_238

Genes: k141_31_194, k141_51_243, k141_88_490, k141_89_91, k141_88_238, k141_42_321, k141_88_486, k141_54_172, k141_90_10

Subsystem: Murein Biosynthesis